A KEGG organism pathway
Organism: Histophilus somni 2336 (Prokaryotes > Bacteria > other Gammaproteobacteria > Histophilus) (part 2 of 2)
The steps and any description are KEGG's general ones. This genome's genes are matched to them by orthology.

[Further reactions]
  Indoleglycerol phosphate <=> Indole. Indoleglycerol phosphate <=> Indole + D-Glyceraldehyde 3-phosphate (R02340, EC 4.2.1.20). Catalysed by tryptophan synthase alpha chain: HSM_1310; tryptophan synthase beta chain: HSM_1311.
  L-Methionine <=> S-Adenosyl-L-methionine. Orthophosphate + Diphosphate + S-Adenosyl-L-methionine <=> ATP + L-Methionine + H2O (R00177, EC 2.5.1.6). Catalysed by S-adenosylmethionine synthetase: HSM_0387.
  dTDP-glucose <=> dTDP-4-oxo-6-deoxy-D-glucose. dTDP-glucose <=> dTDP-4-oxo-6-deoxy-D-glucose + H2O (R06513, EC 4.2.1.46). Catalysed by dTDP-glucose 4,6-dehydratase: HSM_1118.
  L-Arogenate <=> L-Phenylalanine. L-Arogenate <=> L-Phenylalanine + H2O + CO2 (R00691, EC 4.2.1.51). Catalysed by chorismate mutase / prephenate dehydratase: HSM_0635.
  L-Glutamate + L-Cysteine => gamma-L-Glutamyl-L-cysteine. ATP + L-Glutamate + L-Cysteine <=> ADP + Orthophosphate + gamma-L-Glutamyl-L-cysteine (R00894, EC 6.3.2.2). Catalysed by glutamate---cysteine ligase: HSM_0160.
  trans,trans-Farnesyl diphosphate <=> di-trans,poly-cis-Undecaprenyl diphosphate. trans,trans-Farnesyl diphosphate + 8 Isopentenyl diphosphate <=> di-trans,poly-cis-Undecaprenyl diphosphate + 8 Diphosphate (R06447, EC 2.5.1.31). Catalysed by undecaprenyl diphosphate synthase: HSM_1461.
  trans,trans-Farnesyl diphosphate <=> all-trans-Octaprenyl diphosphate. trans,trans-Farnesyl diphosphate + 5 Isopentenyl diphosphate <=> all-trans-Octaprenyl diphosphate + 5 Diphosphate (R09248, EC 2.5.1.90). Catalysed by octaprenyl-diphosphate synthase: HSM_0117.
  Acyl-carrier protein + Malonyl-CoA <=> Malonyl-[acyl-carrier protein]. Malonyl-CoA + Acyl-carrier protein <=> CoA + Malonyl-[acyl-carrier protein] (R01626, EC 2.3.1.39). Catalysed by [acyl-carrier-protein] S-malonyltransferase: HSM_0033.
  Acetyl-CoA <=> Malonyl-CoA. ATP + Acetyl-CoA + HCO3- <=> ADP + Orthophosphate + Malonyl-CoA (R00742, EC 6.4.1.2). Catalysed by acetyl-CoA carboxylase, biotin carboxylase subunit: HSM_1606; acetyl-CoA carboxylase carboxyl transferase subunit alpha: HSM_1410; acetyl-CoA carboxylase carboxyl transferase subunit beta: HSM_1360; acetyl-CoA carboxylase biotin carboxyl carrier protein: HSM_1605.
  Malonyl-CoA <=> Dodecanoyl-[acyl-carrier protein]. Malonyl-CoA + Acetyl-CoA <=> Dodecanoyl-[acyl-carrier protein] (R11671). Catalysed by 3-oxoacyl-[acyl-carrier protein] reductase: HSM_0034, HSM_1992; enoyl-[acyl-carrier protein] reductase I: HSM_1002; [acyl-carrier-protein] S-malonyltransferase: HSM_0033.
  L-Aspartate <=> Oxaloacetate. L-Aspartate + 2-Oxoglutarate <=> Oxaloacetate + L-Glutamate (R00355, EC 2.6.1.1). Catalysed by aspartate aminotransferase: HSM_1307.
  Oxaloacetate <=> Phosphoenolpyruvate. ATP + Oxaloacetate <=> ADP + Phosphoenolpyruvate + CO2 (R00341, EC 4.1.1.49). Catalysed by phosphoenolpyruvate carboxykinase (ATP): HSM_0381.
  Pyruvate <=> Phosphoenolpyruvate. ATP + Pyruvate <=> ADP + Phosphoenolpyruvate (R00200, EC 2.7.1.40). Catalysed by pyruvate kinase: HSM_1021.
  Pyruvate <=> Acetyl-CoA. Pyruvate + CoA + NAD+ <=> Acetyl-CoA + CO2 + NADH + H+ (R00209, EC 1.2.1.104). Catalysed by pyruvate dehydrogenase E1 component: HSM_1012; dihydrolipoyl dehydrogenase: HSM_1014; pyruvate dehydrogenase E2 component (dihydrolipoyllysine-residue acetyltransferase): HSM_1013.
  4-Coumarate <=> 4-Hydroxystyrene. 4-Coumarate <=> 4-Hydroxystyrene + CO2 (R02952, EC 4.1.1.102). Catalysed by flavin prenyltransferase: HSM_1393.
  L-Tyrosine <=> 3-(4-Hydroxyphenyl)pyruvate. L-Tyrosine + 2-Oxoglutarate <=> 3-(4-Hydroxyphenyl)pyruvate + L-Glutamate (R00734, EC 2.6.1.1, 2.6.1.9). Catalysed by aspartate aminotransferase: HSM_1307; histidinol-phosphate aminotransferase: HSM_0963.
  Dimethylallyl diphosphate <=> tRNA containing 6-isopentenyladenosine. Dimethylallyl diphosphate + tRNA adenine <=> Diphosphate + tRNA containing 6-isopentenyladenosine (R01122, EC 2.5.1.75). Catalysed by tRNA dimethylallyltransferase: HSM_1569.
  Dimethylallyl diphosphate <=> 1-Hydroxy-2-methyl-2-butenyl 4-diphosphate. Dimethylallyl diphosphate + 2 Oxidized ferredoxin + H2O <=> 1-Hydroxy-2-methyl-2-butenyl 4-diphosphate + 2 Reduced ferredoxin + 2 H+ (R08210, EC 1.17.7.4). Catalysed by 4-hydroxy-3-methylbut-2-en-1-yl diphosphate reductase: HSM_0050.
  Menaquinone <=> Menaquinol. Menaquinone + H+ + NADH <=> Menaquinol + NAD+ (R02964, EC 1.6.5.2). Catalysed by NAD(P)H dehydrogenase (quinone): HSM_1601.
  Phylloquinol <=> Phylloquinone. Phylloquinone + NADH + H+ <=> Phylloquinol + NAD+ (R03816, EC 1.6.5.2). Catalysed by NAD(P)H dehydrogenase (quinone): HSM_1601.
  L-Valine <=> 3-Methyl-2-oxobutanoic acid. L-Valine + Pyruvate <=> 3-Methyl-2-oxobutanoic acid + L-Alanine (R01215, EC 2.6.1.66). Catalysed by alanine-synthesizing transaminase: HSM_0970.
  2-Oxoglutarate <=> Succinyl-CoA. 2-Oxoglutarate + CoA + NAD+ <=> Succinyl-CoA + CO2 + NADH + H+ (R08549, EC 1.2.1.105). Catalysed by 2-oxoglutarate dehydrogenase E1 component: HSM_1434; dihydrolipoyl dehydrogenase: HSM_1014; 2-oxoglutarate dehydrogenase E2 component (dihydrolipoamide succinyltransferase): HSM_1433.
  L-Glutamate <=> L-Glutamyl 5-phosphate. ATP + L-Glutamate <=> ADP + L-Glutamyl 5-phosphate (R00239, EC 2.7.2.11). Catalysed by glutamate 5-kinase: HSM_0060.
  L-Glutamate + L-Aspartate 4-semialdehyde <=> 2-Oxoglutarate + L-2,4-Diaminobutanoate (R06977, EC 2.6.1.76). Catalysed by diaminobutyrate-2-oxoglutarate transaminase: HSM_1404.
  Links L-2,4-Diaminobutanoate and 1,3-Diaminopropane. L-2,4-Diaminobutanoate <=> 1,3-Diaminopropane + CO2 (R07650, EC 4.1.1.86). Catalysed by L-2,4-diaminobutyrate decarboxylase: HSM_1405.
  Uroporphyrinogen I <=> Coproporphyrinogen I. Uroporphyrinogen I <=> Coproporphyrinogen I + 4 CO2 (R04972, EC 4.1.1.37). Catalysed by uroporphyrinogen decarboxylase: HSM_0564.
  Heme <=> Biliverdin-IX-delta. Heme + 3 Reduced acceptor + 3 Oxygen <=> Biliverdin-IX-delta + CO + Fe2+ + 3 Acceptor + 3 H2O (R11816, EC 1.14.99.58). Catalysed by heme oxygenase (biliverdin-IX-beta and delta-forming): HSM_1169.
  3-Phospho-D-glycerate <=> 3-Phospho-D-glyceroyl phosphate. ATP + 3-Phospho-D-glycerate <=> ADP + 3-Phospho-D-glyceroyl phosphate (R01512, EC 2.7.2.3). Catalysed by phosphoglycerate kinase: HSM_0075.
  3-Phospho-D-glycerate <=> 3-Phosphonooxypyruvate. 3-Phospho-D-glycerate + NAD+ <=> 3-Phosphonooxypyruvate + NADH + H+ (R01513, EC 1.1.1.95). Catalysed by D-3-phosphoglycerate dehydrogenase / 2-oxoglutarate reductase: HSM_2007.
  L-Serine <=> Pyruvate. L-Serine <=> Pyruvate + Ammonia (R00220, EC 4.3.1.19). Catalysed by threonine dehydratase: HSM_0049.
  L-Serine <=> O-Phospho-L-serine. O-Phospho-L-serine + H2O <=> L-Serine + Orthophosphate (R00582, EC 3.1.3.3). Catalysed by phosphoserine phosphatase: HSM_1098.
  O-Phospho-L-serine <=> 3-Phosphonooxypyruvate. O-Phospho-L-serine + 2-Oxoglutarate <=> 3-Phosphonooxypyruvate + L-Glutamate (R04173, EC 2.6.1.52). Catalysed by phosphoserine aminotransferase: HSM_0962.
  L-Cystathionine <=> L-Homocysteine. L-Cystathionine + H2O <=> L-Homocysteine + Ammonia + Pyruvate (R01286, EC 4.4.1.13). Catalysed by cysteine-S-conjugate beta-lyase: HSM_0774; cysteine-S-conjugate beta-lyase: HSM_1259.
  2-(2'-Methylthio)ethylmalic acid <=> 3-(2'-Methylthio)ethylmalic acid (R08620, EC 4.2.1.170). Catalysed by 3-isopropylmalate/(R)-2-methylmalate dehydratase large subunit: HSM_0715.
  2-Oxo-5-methylthiopentanoic acid <=> Homomethionine. 2-Oxo-5-methylthiopentanoic acid + L-Amino acid <=> Homomethionine + 2-Oxo acid (R08622, EC 2.6.1.-). Catalysed by branched-chain amino acid aminotransferase: HSM_1777.
  L-Homocysteine <=> L-Methionine. 5-Methyltetrahydropteroyltri-L-glutamate + L-Homocysteine <=> Tetrahydropteroyltri-L-glutamate + L-Methionine (R04405, EC 2.1.1.14). Catalysed by 5-methyltetrahydropteroyltriglutamate--homocysteine methyltransferase: HSM_0854, HSM_1293.
  D-Glycerate <=> 2-Phospho-D-glycerate. D-Glycerate + ATP <=> 2-Phospho-D-glycerate + ADP (R08572, EC 2.7.1.165). Catalysed by glycerate 2-kinase: HSM_0576.
  2-Phospho-D-glycerate <=> Phosphoenolpyruvate. 2-Phospho-D-glycerate <=> Phosphoenolpyruvate + H2O (R00658, EC 4.2.1.11). Catalysed by enolase 1/2/3: HSM_1613.
  2-Phospho-D-glycerate <=> 3-Phospho-D-glycerate (R01518, EC 5.4.2.11). Catalysed by 2,3-bisphosphoglycerate-dependent phosphoglycerate mutase: HSM_0586.
  L-Proline <=> (S)-1-Pyrroline-5-carboxylate. L-Proline + NAD+ <=> (S)-1-Pyrroline-5-carboxylate + NADH + H+ (R01248, EC 1.5.1.2). Catalysed by pyrroline-5-carboxylate reductase: HSM_0333.
  L-Proline <=> (S)-1-Pyrroline-5-carboxylate. L-Proline + NADP+ <=> (S)-1-Pyrroline-5-carboxylate + NADPH + H+ (R01251, EC 1.5.1.2). Catalysed by pyrroline-5-carboxylate reductase: HSM_0333.
  CDP-diacylglycerol <=> Phosphatidylserine. CDP-diacylglycerol + L-Serine <=> CMP + Phosphatidylserine (R01800, EC 2.7.8.8). Catalysed by CDP-diacylglycerol---serine O-phosphatidyltransferase: HSM_0172.
  Phosphatidylserine <=> Phosphatidylethanolamine. Phosphatidylserine <=> Phosphatidylethanolamine + CO2 (R02055, EC 4.1.1.65). Catalysed by phosphatidylserine decarboxylase: HSM_0318.
  Phosphatidate <=> CDP-diacylglycerol. CTP + Phosphatidate <=> Diphosphate + CDP-diacylglycerol (R01799, EC 2.7.7.41). Catalysed by phosphatidate cytidylyltransferase: HSM_1460.
  Phosphatidate <=> 1-Acyl-sn-glycerol 3-phosphate. Phosphatidate + CoA <=> 1-Acyl-sn-glycerol 3-phosphate + Acyl-CoA (R02241, EC 2.3.1.51). Catalysed by 1-acyl-sn-glycerol-3-phosphate acyltransferase: HSM_1772.
  1,2-Diacyl-sn-glycerol <=> Phosphatidate. ATP + 1,2-Diacyl-sn-glycerol <=> ADP + Phosphatidate (R02240, EC 2.7.1.107). Catalysed by diacylglycerol kinase (ATP): HSM_1987.
  ADP <=> ATP. ATP + NDP <=> ADP + Nucleoside triphosphate (R00331, EC 2.7.4.6). Catalysed by nucleoside-diphosphate kinase: HSM_0712.
  L-Glutamate 5-semialdehyde <=> L-Glutamyl 5-phosphate. L-Glutamate 5-semialdehyde + Orthophosphate + NADP+ <=> L-Glutamyl 5-phosphate + NADPH + H+ (R03313, EC 1.2.1.41). Catalysed by glutamate-5-semialdehyde dehydrogenase: HSM_0733.
  L-Ornithine <=> Putrescine. L-Ornithine <=> Putrescine + CO2 (R00670, EC 4.1.1.17). Catalysed by ornithine decarboxylase: HSM_0438.
  sn-Glycerol 3-phosphate <=> Glycerone phosphate. sn-Glycerol 3-phosphate + NAD+ <=> Glycerone phosphate + NADH + H+ (R00842, EC 1.1.1.94). Catalysed by glycerol-3-phosphate dehydrogenase (NAD(P)+): HSM_0021.
  sn-Glycerol 3-phosphate <=> Glycerone phosphate. sn-Glycerol 3-phosphate + NADP+ <=> Glycerone phosphate + NADPH + H+ (R00844, EC 1.1.1.94). Catalysed by glycerol-3-phosphate dehydrogenase (NAD(P)+): HSM_0021.
  sn-Glycerol 3-phosphate <=> Glycerone phosphate. sn-Glycerol 3-phosphate + FAD <=> Glycerone phosphate + FADH2 (R00848, EC 1.1.5.3). Catalysed by glycerol-3-phosphate dehydrogenase: HSM_1759; glycerol-3-phosphate dehydrogenase subunit B: HSM_1758; glycerol-3-phosphate dehydrogenase subunit C: HSM_1757.
  sn-Glycerol 3-phosphate <=> 1-Acyl-sn-glycerol 3-phosphate. sn-Glycerol 3-phosphate + Acyl-CoA <=> 1-Acyl-sn-glycerol 3-phosphate + CoA (R00851, EC 2.3.1.15). Catalysed by glycerol-3-phosphate O-acyltransferase: HSM_0710.
  sn-Glycerol 3-phosphate <=> 1-Acyl-sn-glycerol 3-phosphate. Acyl phosphate + sn-Glycerol 3-phosphate <=> 1-Acyl-sn-glycerol 3-phosphate + Orthophosphate (R12241, EC 2.3.1.275). Catalysed by acyl phosphate:glycerol-3-phosphate acyltransferase: HSM_0321.
  D-Ribulose 5-phosphate <=> D-Xylulose 5-phosphate (R01529, EC 5.1.3.1). Catalysed by ribulose-phosphate 3-epimerase: HSM_0042, HSM_1950.
  2-Polyprenyl-6-methoxyphenol <=> 2-Polyprenyl-6-methoxy-1,4-benzoquinone. 2-Polyprenyl-6-methoxyphenol + Oxygen <=> 2-Polyprenyl-6-methoxy-1,4-benzoquinone + H2O (R08773, EC 1.14.13.-). Catalysed by 2-octaprenyl-6-methoxyphenol hydroxylase: HSM_1092.
  2-Polyprenyl-6-methoxy-1,4-benzoquinone <=> 2-Polyprenyl-3-methyl-6-methoxy-1,4-benzoquinone. 2-Polyprenyl-6-methoxy-1,4-benzoquinone + S-Adenosyl-L-methionine <=> 2-Polyprenyl-3-methyl-6-methoxy-1,4-benzoquinone + S-Adenosyl-L-homocysteine (R08774). Catalysed by demethylmenaquinone methyltransferase / 2-methoxy-6-polyprenyl-1,4-benzoquinol methylase: HSM_1655.
  2-Polyprenyl-3-methyl-6-methoxy-1,4-benzoquinone <=> 2-Polyprenyl-3-methyl-5-hydroxy-6-methoxy-1,4-benzoquinone. 2-Polyprenyl-3-methyl-6-methoxy-1,4-benzoquinone + Reduced acceptor + Oxygen <=> 2-Polyprenyl-3-methyl-5-hydroxy-6-methoxy-1,4-benzoquinone + Acceptor + H2O (R08775, EC 1.14.13.-). Catalysed by 3-demethoxyubiquinol 3-hydroxylase: HSM_1573.
  D-Fructose 6-phosphate <=> D-Fructose 1,6-bisphosphate. ATP + D-Fructose 6-phosphate <=> ADP + D-Fructose 1,6-bisphosphate (R00756, EC 2.7.1.11). Catalysed by 6-phosphofructokinase 1: HSM_1786.
  D-Fructose 1,6-bisphosphate <=> Glycerone phosphate + D-Glyceraldehyde 3-phosphate (R01068, EC 4.1.2.13). Catalysed by fructose-bisphosphate aldolase, class II: HSM_0074, HSM_0819.
  D-Glyceraldehyde 3-phosphate <=> Glycerone phosphate (R01015, EC 5.3.1.1). Catalysed by triosephosphate isomerase (TIM): HSM_0420.
  D-Glyceraldehyde 3-phosphate <=> 3-Phospho-D-glyceroyl phosphate. D-Glyceraldehyde 3-phosphate + Orthophosphate + NAD+ <=> 3-Phospho-D-glyceroyl phosphate + NADH + H+ (R01061, EC 1.2.1.12). Catalysed by glyceraldehyde 3-phosphate dehydrogenase (phosphorylating): HSM_0540.
  D-Glyceraldehyde 3-phosphate + D-Fructose 6-phosphate <=> D-Erythrose 4-phosphate + D-Xylulose 5-phosphate. D-Fructose 6-phosphate + D-Glyceraldehyde 3-phosphate <=> D-Erythrose 4-phosphate + D-Xylulose 5-phosphate (R01067, EC 2.2.1.1). Catalysed by transketolase: HSM_1664.
  D-Glyceraldehyde 3-phosphate + Sedoheptulose 7-phosphate <=> D-Xylulose 5-phosphate + D-Ribose 5-phosphate. Sedoheptulose 7-phosphate + D-Glyceraldehyde 3-phosphate <=> D-Ribose 5-phosphate + D-Xylulose 5-phosphate (R01641, EC 2.2.1.1). Catalysed by transketolase: HSM_1664.
  D-Ribose 5-phosphate <=> 5-Phospho-alpha-D-ribose 1-diphosphate. ATP + D-Ribose 5-phosphate <=> AMP + 5-Phospho-alpha-D-ribose 1-diphosphate (R01049, EC 2.7.6.1). Catalysed by ribose-phosphate pyrophosphokinase: HSM_1474.
  D-Ribose 5-phosphate <=> D-Ribulose 5-phosphate (R01056, EC 5.3.1.6). Catalysed by ribose 5-phosphate isomerase A: HSM_2008; ribose 5-phosphate isomerase B: HSM_0561.
  D-Glyceraldehyde 3-phosphate + Sedoheptulose 7-phosphate <=> D-Erythrose 4-phosphate + D-Fructose 6-phosphate. Sedoheptulose 7-phosphate + D-Glyceraldehyde 3-phosphate <=> D-Erythrose 4-phosphate + D-Fructose 6-phosphate (R08575, EC 2.2.1.2). Catalysed by transaldolase: HSM_0072.
  D-Fructose 6-phosphate <=> D-Fructose 1,6-bisphosphate. D-Fructose 1,6-bisphosphate + H2O <=> D-Fructose 6-phosphate + Orthophosphate (R00762, EC 3.1.3.11). Catalysed by fructose-1,6-bisphosphatase I: HSM_0829.
  2-Oxoadipate <=> Glutaryl-CoA. 2-Oxoadipate + CoA + NAD+ <=> Glutaryl-CoA + CO2 + NADH + H+ (R01933, EC 1.2.1.-). Catalysed by dihydrolipoyl dehydrogenase: HSM_1014; 2-oxoglutarate dehydrogenase E2 component (dihydrolipoamide succinyltransferase): HSM_1433.
  Indole <=> L-Tryptophan. L-Serine + Indole <=> L-Tryptophan + H2O (R00674, EC 4.2.1.20). Catalysed by tryptophan synthase alpha chain: HSM_1310; tryptophan synthase beta chain: HSM_1311.
  Prephenate <=> 3-(4-Hydroxyphenyl)pyruvate. Prephenate + NAD+ <=> 3-(4-Hydroxyphenyl)pyruvate + CO2 + NADH + H+ (R01728, EC 1.3.1.12). Catalysed by chorismate mutase / prephenate dehydrogenase: HSM_1080.
  Isocitrate <=> Oxalosuccinate. Isocitrate + NADP+ <=> Oxalosuccinate + NADPH + H+ (R01899, EC 1.1.1.42). Catalysed by isocitrate dehydrogenase: HSM_1803.
  Oxalosuccinate <=> 2-Oxoglutarate. Oxalosuccinate <=> 2-Oxoglutarate + CO2 (R00268, EC 1.1.1.42). Catalysed by isocitrate dehydrogenase: HSM_1803.
  (S)-Malate <=> Fumarate. (S)-Malate <=> Fumarate + H2O (R01082, EC 4.2.1.2). Catalysed by fumarate hydratase, class II: HSM_1077.
  alpha-D-Glucose 6-phosphate <=> beta-D-Glucose 6-phosphate (R02739, EC 5.3.1.9). Catalysed by glucose-6-phosphate isomerase: HSM_1413.
  beta-D-Glucose 6-phosphate <=> D-Glucono-1,5-lactone 6-phosphate. beta-D-Glucose 6-phosphate + NADP+ <=> D-Glucono-1,5-lactone 6-phosphate + NADPH + H+ (R02736, EC 1.1.1.363, 1.1.1.49). Catalysed by glucose-6-phosphate 1-dehydrogenase: HSM_1813.
  D-Glucono-1,5-lactone 6-phosphate <=> 6-Phospho-D-gluconate. D-Glucono-1,5-lactone 6-phosphate + H2O <=> 6-Phospho-D-gluconate (R02035, EC 3.1.1.31). Catalysed by 6-phosphogluconolactonase: HSM_1814.
  6-Phospho-D-gluconate <=> D-Ribulose 5-phosphate. 6-Phospho-D-gluconate + NADP+ <=> D-Ribulose 5-phosphate + CO2 + NADPH + H+ (R01528, EC 1.1.1.44). Catalysed by 6-phosphogluconate dehydrogenase: HSM_1816.
  6-Phospho-D-gluconate <=> D-Ribulose 5-phosphate. 6-Phospho-D-gluconate + NAD+ <=> D-Ribulose 5-phosphate + CO2 + NADH + H+ (R10221, EC 1.1.1.343). Catalysed by 6-phosphogluconate dehydrogenase: HSM_1816.
  beta-D-Glucose 6-phosphate <=> D-Glucono-1,5-lactone 6-phosphate. beta-D-Glucose 6-phosphate + NAD+ <=> D-Glucono-1,5-lactone 6-phosphate + NADH + H+ (R10907, EC 1.1.1.363). Catalysed by glucose-6-phosphate 1-dehydrogenase: HSM_1813.
  alpha-D-Glucose 6-phosphate <=> beta-D-Fructose 6-phosphate (R02740, EC 5.3.1.9). Catalysed by glucose-6-phosphate isomerase: HSM_1413.
  alpha-D-Glucose 6-phosphate <=> D-Fructose 6-phosphate (R13199, EC 5.3.1.9). Catalysed by glucose-6-phosphate isomerase: HSM_1413.
  D-Glucono-1,5-lactone <=> D-Gluconic acid. D-Glucono-1,5-lactone + H2O <=> D-Gluconic acid (R01519, EC 3.1.1.17). Catalysed by gluconolactonase: HSM_1233.
  D-Gluconic acid <=> 6-Phospho-D-gluconate. ATP + D-Gluconic acid <=> ADP + 6-Phospho-D-gluconate (R01737, EC 2.7.1.12). Catalysed by gluconokinase: HSM_0704.
  D-Glucose 6-phosphate <=> D-Fructose 6-phosphate (R00771, EC 5.3.1.9). Catalysed by glucose-6-phosphate isomerase: HSM_1413.
  1D-myo-Inositol 3-phosphate <=> myo-Inositol. 1D-myo-Inositol 3-phosphate + H2O <=> myo-Inositol + Orthophosphate (R01187, EC 3.1.3.25). Catalysed by myo-inositol-1(or 4)-monophosphatase: HSM_0151.
  myo-Inositol <=> 2,4,6/3,5-Pentahydroxycyclohexanone. myo-Inositol + NAD+ <=> 2,4,6/3,5-Pentahydroxycyclohexanone + NADH + H+ (R01183, EC 1.1.1.18). Catalysed by myo-inositol 2-dehydrogenase / D-chiro-inositol 1-dehydrogenase: HSM_0435.
  Starch <=> D-Glucose 1-phosphate. Starch + Orthophosphate <=> Amylose + D-Glucose 1-phosphate (R02111, EC 2.4.1.1). Catalysed by glycogen phosphorylase: HSM_1364; 4-alpha-glucanotransferase: HSM_1369.
  L-Homoserine <=> O-Succinyl-L-homoserine. Succinyl-CoA + L-Homoserine <=> CoA + O-Succinyl-L-homoserine (R01777, EC 2.3.1.46). Catalysed by homoserine O-acetyltransferase/O-succinyltransferase: HSM_1561.
  O-Succinyl-L-homoserine <=> Succinate + L-Cystathionine. O-Succinyl-L-homoserine + L-Cysteine <=> L-Cystathionine + Succinate (R03260, EC 2.5.1.48). Catalysed by cystathionine gamma-synthase: HSM_0277.
  Succinate <=> Succinyl-CoA. ATP + Succinate + CoA <=> ADP + Orthophosphate + Succinyl-CoA (R00405, EC 6.2.1.5). Catalysed by succinyl-CoA synthetase alpha subunit: HSM_1431; succinyl-CoA synthetase beta subunit: HSM_1432.
  Succinate <=> Fumarate. Quinone + Succinate <=> Hydroquinone + Fumarate (R02164, EC 1.3.5.1). Catalysed by succinate dehydrogenase flavoprotein subunit: HSM_0782; succinate dehydrogenase iron-sulfur subunit: HSM_0781; succinate dehydrogenase subunit C: HSM_0780; succinate dehydrogenase subunit D: HSM_0779.
  L-Threonine <=> 2-Oxobutanoate. L-Threonine <=> 2-Oxobutanoate + Ammonia (R00996, EC 4.3.1.19). Catalysed by threonine dehydratase: HSM_0049.
  Fe-coproporphyrin III <=> Coproporphyrin III. Fe-coproporphyrin III + 2 H+ <=> Coproporphyrin III + Fe2+ (R11329, EC 4.99.1.9). Catalysed by protoporphyrin/coproporphyrin ferrochelatase: HSM_1531.
  Aminofructose 6-phosphate <=> Iminoerythrose 4-phosphate. Aminofructose 6-phosphate + D-Ribose 5-phosphate <=> Iminoerythrose 4-phosphate + Sedoheptulose 7-phosphate (R06590, EC 2.2.1.1). Catalysed by transketolase: HSM_1664.
  AMP <=> ADP. ATP + AMP <=> 2 ADP (R00127, EC 2.7.4.3). Catalysed by adenylate kinase: HSM_0988.
  IMP <=> 1-(5'-Phosphoribosyl)-5-formamido-4-imidazolecarboxamide. IMP + H2O <=> 1-(5'-Phosphoribosyl)-5-formamido-4-imidazolecarboxamide (R01127, EC 3.5.4.10). Catalysed by phosphoribosylaminoimidazolecarboxamide formyltransferase / IMP cyclohydrolase: HSM_0385.
  IMP <=> Xanthosine 5'-phosphate. IMP + NAD+ + H2O <=> Xanthosine 5'-phosphate + NADH + H+ (R01130, EC 1.1.1.205). Catalysed by IMP dehydrogenase: HSM_0745.
  Xanthosine 5'-phosphate <=> Xanthine. Xanthosine 5'-phosphate + Diphosphate <=> Xanthine + 5-Phospho-alpha-D-ribose 1-diphosphate (R02142, EC 2.4.2.22, 2.4.2.8). Catalysed by hypoxanthine phosphoribosyltransferase: HSM_0762; xanthine phosphoribosyltransferase: HSM_1894.
  Xanthosine 5'-phosphate <=> Xanthosine. Xanthosine 5'-phosphate + H2O <=> Xanthosine + Orthophosphate (R02719, EC 3.1.3.5). Catalysed by 5'/3'-nucleotidase: HSM_0501.
  Xanthosine <=> Xanthine. Xanthosine + Orthophosphate <=> Xanthine + alpha-D-Ribose 1-phosphate (R02297, EC 2.4.2.1). Catalysed by purine-nucleoside phosphorylase: HSM_0161.
  L-Asparagine <=> L-Aspartate. ATP + L-Aspartate + Ammonia <=> AMP + Diphosphate + L-Asparagine (R00483, EC 6.3.1.1). Catalysed by aspartate--ammonia ligase: HSM_0591.
  5-Phosphoribosylamine <=> 5-Phospho-alpha-D-ribose 1-diphosphate. 5-Phosphoribosylamine + Diphosphate + L-Glutamate <=> L-Glutamine + 5-Phospho-alpha-D-ribose 1-diphosphate + H2O (R01072, EC 2.4.2.14). Catalysed by amidophosphoribosyltransferase: HSM_1394.
  L-Leucine <=> 4-Methyl-2-oxopentanoate. L-Leucine + 2-Oxoglutarate <=> 4-Methyl-2-oxopentanoate + L-Glutamate (R01090, EC 2.6.1.42). Catalysed by branched-chain amino acid aminotransferase: HSM_1777.
  alpha-D-Glucose <=> beta-D-Glucose (R01602, EC 5.1.3.3). Catalysed by aldose 1-epimerase: HSM_0110.
  Bilirubin beta-diglucuronide <=> D-Urobilinogen. Bilirubin beta-diglucuronide + 2 H2O + 3 Reduced acceptor <=> D-Urobilinogen + 2 D-Glucuronate + 3 Acceptor (R04979, EC 3.2.1.31). Catalysed by beta-glucuronidase: HSM_0285.
  5-Phosphoribosylamine <=> 5'-Phosphoribosylglycinamide. ATP + 5-Phosphoribosylamine + Glycine <=> ADP + Orthophosphate + 5'-Phosphoribosylglycinamide (R04144, EC 6.3.4.13). Catalysed by phosphoribosylamine---glycine ligase: HSM_0383.
  5'-Phosphoribosylglycinamide <=> 5'-Phosphoribosyl-N-formylglycinamide. 10-Formyltetrahydrofolate + 5'-Phosphoribosylglycinamide <=> Tetrahydrofolate + 5'-Phosphoribosyl-N-formylglycinamide (R04325, EC 2.1.2.2). Catalysed by phosphoribosylglycinamide formyltransferase 1: HSM_1391.
  5'-Phosphoribosyl-N-formylglycinamide <=> 2-(Formamido)-N1-(5'-phosphoribosyl)acetamidine. ATP + 5'-Phosphoribosyl-N-formylglycinamide + L-Glutamine + H2O <=> ADP + Orthophosphate + 2-(Formamido)-N1-(5'-phosphoribosyl)acetamidine + L-Glutamate (R04463, EC 6.3.5.3). Catalysed by phosphoribosylformylglycinamidine synthase: HSM_0498.
  2-(Formamido)-N1-(5'-phosphoribosyl)acetamidine <=> Aminoimidazole ribotide. ATP + 2-(Formamido)-N1-(5'-phosphoribosyl)acetamidine <=> ADP + Orthophosphate + Aminoimidazole ribotide (R04208, EC 6.3.3.1). Catalysed by phosphoribosylformylglycinamidine cyclo-ligase: HSM_0473.
  Aminoimidazole ribotide <=> 5-Carboxyamino-1-(5-phospho-D-ribosyl)imidazole. ATP + Aminoimidazole ribotide + HCO3- <=> ADP + Orthophosphate + 5-Carboxyamino-1-(5-phospho-D-ribosyl)imidazole (R07404, EC 6.3.4.18). Catalysed by 5-(carboxyamino)imidazole ribonucleotide synthase: HSM_1308.
  5-Carboxyamino-1-(5-phospho-D-ribosyl)imidazole <=> 1-(5-Phospho-D-ribosyl)-5-amino-4-imidazolecarboxylate (R07405, EC 5.4.99.18). Catalysed by 5-(carboxyamino)imidazole ribonucleotide mutase: HSM_1081.
  1-(5-Phospho-D-ribosyl)-5-amino-4-imidazolecarboxylate <=> 1-(5'-Phosphoribosyl)-5-amino-4-(N-succinocarboxamide)-imidazole. ATP + 1-(5-Phospho-D-ribosyl)-5-amino-4-imidazolecarboxylate + L-Aspartate <=> ADP + Orthophosphate + 1-(5'-Phosphoribosyl)-5-amino-4-(N-succinocarboxamide)-imidazole (R04591, EC 6.3.2.6). Catalysed by phosphoribosylaminoimidazole-succinocarboxamide synthase: HSM_0251.
  1-(5'-Phosphoribosyl)-5-amino-4-(N-succinocarboxamide)-imidazole <=> 1-(5'-Phosphoribosyl)-5-amino-4-imidazolecarboxamide. 1-(5'-Phosphoribosyl)-5-amino-4-(N-succinocarboxamide)-imidazole <=> Fumarate + 1-(5'-Phosphoribosyl)-5-amino-4-imidazolecarboxamide (R04559, EC 4.3.2.2). Catalysed by adenylosuccinate lyase: HSM_0418.
  1-(5'-Phosphoribosyl)-5-amino-4-imidazolecarboxamide <=> 1-(5'-Phosphoribosyl)-5-formamido-4-imidazolecarboxamide. 10-Formyltetrahydrofolate + 1-(5'-Phosphoribosyl)-5-amino-4-imidazolecarboxamide <=> Tetrahydrofolate + 1-(5'-Phosphoribosyl)-5-formamido-4-imidazolecarboxamide (R04560, EC 2.1.2.3). Catalysed by phosphoribosylaminoimidazolecarboxamide formyltransferase / IMP cyclohydrolase: HSM_0385.
  5'-Phosphoribosylglycinamide <=> 5'-Phosphoribosyl-N-formylglycinamide. Formate + ATP + 5'-Phosphoribosylglycinamide <=> ADP + Orthophosphate + 5'-Phosphoribosyl-N-formylglycinamide (R06974, EC 6.3.1.21). Catalysed by phosphoribosylglycinamide formyltransferase 2: HSM_1662.
  2-Octaprenyl-6-methoxy-1,4-benzoquinone <=> 2-Octaprenyl-3-methyl-6-methoxy-1,4-benzoquinone. 2-Octaprenyl-6-methoxy-1,4-benzoquinone + S-Adenosyl-L-methionine <=> 2-Octaprenyl-3-methyl-6-methoxy-1,4-benzoquinone + S-Adenosyl-L-homocysteine (R04990). Catalysed by demethylmenaquinone methyltransferase / 2-methoxy-6-polyprenyl-1,4-benzoquinol methylase: HSM_1655.
  2-Octaprenyl-3-methyl-5-hydroxy-6-methoxy-1,4-benzoquinone <=> Ubiquinone-8. 2-Octaprenyl-3-methyl-5-hydroxy-6-methoxy-1,4-benzoquinone + S-Adenosyl-L-methionine <=> Ubiquinone-8 + S-Adenosyl-L-homocysteine (R05614, EC 2.1.1.64). Catalysed by 2-polyprenyl-6-hydroxyphenyl methylase / 3-demethylubiquinone-9 3-methyltransferase: HSM_1579.
  UDP-glucose <=> D-Glucose 1-phosphate. UTP + D-Glucose 1-phosphate <=> Diphosphate + UDP-glucose (R00289, EC 2.7.7.9). Catalysed by UTP--glucose-1-phosphate uridylyltransferase: HSM_1063.
  D-Fructose <=> D-Fructose 6-phosphate. ATP + D-Fructose <=> ADP + D-Fructose 6-phosphate (R00760, EC 2.7.1.4). Catalysed by fructokinase: HSM_0816.
  Enzyme N6-(dihydrolipoyl)lysine + NAD+ <=> Enzyme N6-(lipoyl)lysine + NADH + H+ (R07618, EC 1.8.1.4). Catalysed by dihydrolipoyl dehydrogenase: HSM_1014.

[Other genes on the map]
  HSM_0026: Rhodanese domain protein [K02439; EC 2.8.1.1]

This pathway is Biosynthesis of secondary metabolites - Histophilus somni 2336.
KEGG pathway hsm01110

[Modules complete in this genome]
  Valine/isoleucine biosynthesis, pyruvate => valine / 2-oxobutanoate => isoleucine (M00019)
  Cysteine biosynthesis, serine => cysteine (M00021)
  Shikimate pathway, phosphoenolpyruvate + erythrose-4P => chorismate (M00022)
  Tryptophan biosynthesis, chorismate => tryptophan (M00023)
  Menaquinone biosynthesis, chorismate (+ polyprenyl-PP) => menaquinol (M00116)
  Ubiquinone biosynthesis, prokaryotes, chorismate (+ polyprenyl-PP) => ubiquinol (M00117)
  Threonine biosynthesis, aspartate => homoserine => threonine (M00018)
  Heme biosynthesis, plants and bacteria, glutamate => heme (M00121)
  Leucine biosynthesis, 2-oxoisovalerate => 2-oxoisocaproate (M00432)

[Related pathways]
  Glycolysis / Gluconeogenesis; Citrate cycle (TCA cycle); Pentose phosphate pathway; Ascorbate and aldarate metabolism; Ubiquinone and other terpenoid-quinone biosynthesis; Arginine biosynthesis; Purine metabolism; Alanine, aspartate and glutamate metabolism; Glycine, serine and threonine metabolism; Monobactam biosynthesis; Cysteine and methionine metabolism; Valine, leucine and isoleucine degradation; Valine, leucine and isoleucine biosynthesis; Lysine biosynthesis; Carbapenem biosynthesis; Tryptophan metabolism; Phenylalanine, tyrosine and tryptophan biosynthesis; Novobiocin biosynthesis; Cyanoamino acid metabolism; Starch and sucrose metabolism; Streptomycin biosynthesis; Glycerophospholipid metabolism; Glyoxylate and dicarboxylate metabolism; Butanoate metabolism; Riboflavin metabolism; Pantothenate and CoA biosynthesis; Porphyrin metabolism; Terpenoid backbone biosynthesis; Biosynthesis of various plant secondary metabolites
